Path2Models BMID000000140906: Limonene and pinene degradation
Organism: Corynebacterium diphtheriae (strain CDCE 8392)
2 reactions and 1 gene.
The model assigns no subsystems; reactions are grouped by the KEGG pathway of their KEGG reaction, so a group may be only a fragment of its pathway. Arrows are two-way because the pipeline did not curate directions.

1. trans-2-Methyl-5-isopropylhexa-2,5-dienoyl-CoA hydro-lyase (MNXR4971_i), EC 4.2.1.17
   3-Hydroxy-2,6-dimethyl-5-methylene-heptanoyl-CoA ⇌ trans-2-Methyl-5-isopropylhexa-2,5-dienoyl-CoA + H2O  (intracellular)
   Genes: CDCE8392_0725

2. cis-2-Methyl-5-isopropylhexa-2,5-dienoyl-CoA hydro-lyase (MNXR1023_i), EC 4.2.1.17
   3-Hydroxy-2,6-dimethyl-5-methylene-heptanoyl-CoA ⇌ cis-2-Methyl-5-isopropylhexa-2,5-dienoyl-CoA + H2O  (intracellular)
   Genes: CDCE8392_0725